A KEGG organism pathway
Organism: Enterococcus faecium Aus0004 (Prokaryotes > Bacteria > Bacilli > Enterococcus) (part 3 of 4)
Projected from a reference pathway through KEGG orthologs, so not all of it need apply to this organism.

Further reactions
* (S)-1-Pyrroline-5-carboxylate <=> L-Proline. L-Proline + NAD+ <=> (S)-1-Pyrroline-5-carboxylate + NADH + H+ (R01248, EC 1.5.1.2). Catalysed by pyrroline-5-carboxylate reductase: EFAU004_02640.
* 4-Amino-5-hydroxymethyl-2-methylpyrimidine <=> 4-Amino-2-methyl-5-(phosphooxymethyl)pyrimidine. ATP + 4-Amino-5-hydroxymethyl-2-methylpyrimidine <=> ADP + 4-Amino-2-methyl-5-(phosphooxymethyl)pyrimidine (R03471, EC 2.7.1.49). Catalysed by hydroxymethylpyrimidine/phosphomethylpyrimidine kinase: EFAU004_01244.
* 3-Phospho-D-glycerate <=> 3-Phosphonooxypyruvate. 3-Phospho-D-glycerate + NAD+ <=> 3-Phosphonooxypyruvate + NADH + H+ (R01513, EC 1.1.1.95). Catalysed by D-3-phosphoglycerate dehydrogenase / 2-oxoglutarate reductase: EFAU004_02338.
* Prephenate <=> Phenylpyruvate. Prephenate <=> Phenylpyruvate + H2O + CO2 (R01373, EC 4.2.1.51). Catalysed by prephenate dehydratase: EFAU004_01576.
* Prephenate <=> 3-(4-Hydroxyphenyl)pyruvate. Prephenate + NAD+ <=> 3-(4-Hydroxyphenyl)pyruvate + CO2 + NADH + H+ (R01728, EC 1.3.1.12). Catalysed by prephenate dehydrogenase: EFAU004_01579.
* Pectin <=> Pectate. Pectin + n H2O <=> n Methanol + Pectate (R02362, EC 3.1.1.11). Catalysed by pectinesterase: EFAU004_02536.
* Phosphatidate <=> CDP-diacylglycerol. CTP + Phosphatidate <=> Diphosphate + CDP-diacylglycerol (R01799, EC 2.7.7.41). Catalysed by phosphatidate cytidylyltransferase: EFAU004_01723.
* Dihydrolipoylprotein <=> Enzyme N6-(dihydrolipoyl)lysine. Dihydrolipoylprotein + Lipoyl-carrier protein E2 <=> Glycine cleavage system H + Enzyme N6-(dihydrolipoyl)lysine (R12432, EC 2.3.1.204). Catalysed by lipoyl-[GcvH]:protein N-lipoyltransferase: EFAU004_02084.
* L-Arogenate <=> L-Phenylalanine. L-Arogenate <=> L-Phenylalanine + H2O + CO2 (R00691, EC 4.2.1.51). Catalysed by prephenate dehydratase: EFAU004_01576.
* D-Glucose 1-phosphate <=> D-Glucose 6-phosphate (R08639, EC 5.4.2.2). Catalysed by phosphoglucomutase: EFAU004_02002.
* D-Ribose 5-phosphate <=> 5-Phospho-alpha-D-ribose 1-diphosphate. ATP + D-Ribose 5-phosphate <=> AMP + 5-Phospho-alpha-D-ribose 1-diphosphate (R01049, EC 2.7.6.1). Catalysed by ribose-phosphate pyrophosphokinase: prs2 (EFAU004_00537), prs1 (EFAU004_02632).
* 2-Oxoadipate <=> Glutaryl-CoA. 2-Oxoadipate + CoA + NAD+ <=> Glutaryl-CoA + CO2 + NADH + H+ (R01933, EC 1.2.1.-). Catalysed by dihydrolipoyl dehydrogenase: pdhD.
* Malonyl-[acyl-carrier protein] + Hexadecanoyl-[acp] <=> 3-Oxostearoyl-[acp]. Hexadecanoyl-[acp] + Malonyl-[acyl-carrier protein] <=> 3-Oxostearoyl-[acp] + Acyl-carrier protein + CO2 (R07762, EC 2.3.1.179). Catalysed by 3-oxoacyl-[acyl-carrier-protein] synthase II: fabF.
* 3-Oxostearoyl-[acp] <=> (3R)-3-Hydroxyoctadecanoyl-[acyl-carrier protein]. 3-Oxostearoyl-[acp] + NADPH + H+ <=> (3R)-3-Hydroxyoctadecanoyl-[acyl-carrier protein] + NADP+ (R07763, EC 1.1.1.100). Catalysed by 3-oxoacyl-[acyl-carrier protein] reductase: EFAU004_00167, EFAU004_01321.
* (3R)-3-Hydroxyoctadecanoyl-[acyl-carrier protein] <=> (2E)-Octadecenoyl-[acp]. (3R)-3-Hydroxyoctadecanoyl-[acyl-carrier protein] <=> (2E)-Octadecenoyl-[acp] + H2O (R07764, EC 2.3.1.-, 4.2.1.-). Catalysed by 3-hydroxyacyl-[acyl-carrier-protein] dehydratase: fabZ1, fabZ2.
* (2E)-Octadecenoyl-[acp] <=> Octadecanoyl-[acyl-carrier protein]. (2E)-Octadecenoyl-[acp] + NADH + H+ <=> Octadecanoyl-[acyl-carrier protein] + NAD+ (R07765, EC 1.3.1.9). Catalysed by enoyl-[acyl-carrier protein] reductase I: fabI.
* Octanoic acid <=> [Lipoyl-carrier protein E2]-N6-octanoyl-L-lysine. ATP + Octanoic acid + Lipoyl-carrier protein E2 <=> [Lipoyl-carrier protein E2]-N6-octanoyl-L-lysine + AMP + Diphosphate (R12429, EC 6.3.1.20). Catalysed by lipoate---protein ligase: EFAU004_00732.
* Retinol <=> Retinal. Retinol + NAD+ <=> Retinal + NADH + H+ (R02124, EC 1.1.1.1). Catalysed by S-(hydroxymethyl)glutathione dehydrogenase / alcohol dehydrogenase: EFAU004_00331.
* CoA <=> Acyl-carrier protein. CoA + Apo-[acyl-carrier protein] <=> Adenosine 3',5'-bisphosphate + Acyl-carrier protein (R01625, EC 2.7.8.7). Catalysed by holo-[acyl-carrier protein] synthase: EFAU004_00219.
* Propanoyl-CoA <=> Propanoyl phosphate. Propanoyl-CoA + Orthophosphate <=> Propanoyl phosphate + CoA (R00921, EC 2.3.1.8). Catalysed by phosphate acetyltransferase: pta.
* L-Glutamate <=> L-Glutamine. L-Glutamine + H2O <=> L-Glutamate + Ammonia (R00256, EC 3.5.1.2, 6.3.5.5). Catalysed by glutaminase: glsA (EFAU004_00858); carbamoyl-phosphate synthase large subunit: carB; carbamoyl-phosphate synthase small subunit: carA; phosphoribosylformylglycinamidine synthase subunit PurQ / glutaminase: purQ.
* L-Glutamate <=> D-Glutamate (R00260, EC 5.1.1.3). Catalysed by glutamate racemase: murI (EFAU004_01032).
* Pyridoxine <=> Pyridoxine phosphate. ATP + Pyridoxine <=> ADP + Pyridoxine phosphate (R01909, EC 2.7.1.35). Catalysed by pyridoxine kinase: EFAU004_00919.
* Glycine <=> L-2-Amino-3-oxobutanoic acid. Acetyl-CoA + Glycine <=> CoA + L-2-Amino-3-oxobutanoic acid (R00371, EC 2.3.1.29). Catalysed by glycine C-acetyltransferase: EFAU004_00989.
* Ammonia <=> Carbamoyl phosphate. ATP + Ammonia + HCO3- <=> ADP + Carbamoyl phosphate + H2O (R00150, EC 2.7.2.2). Catalysed by carbamate kinase: arcC (EFAU004_01734).
* L-Aspartate <=> D-Aspartate (R00491, EC 5.1.1.13). Catalysed by aspartate racemase: EFAU004_01689.
* Acetaldehyde <=> Phosphonoacetaldehyde. Phosphonoacetaldehyde + H2O <=> Acetaldehyde + Orthophosphate (R00747, EC 3.11.1.1). Catalysed by phosphonoacetaldehyde hydrolase: EFAU004_01732.
* Pyruvate <=> Acetyl phosphate. Pyruvate + Orthophosphate + Oxygen <=> Acetyl phosphate + Hydrogen peroxide + CO2 (R00207, EC 1.2.3.3). Catalysed by pyruvate oxidase: EFAU004_00025.
* Acetyl phosphate <=> Acetate. Acetyl phosphate + H2O <=> Acetate + Orthophosphate (R00317, EC 3.6.1.7). Catalysed by acylphosphatase: acyP (EFAU004_01940).
* Pyruvate <=> Acetyl-CoA. Acetyl-CoA + Formate <=> CoA + Pyruvate (R00212, EC 2.3.1.54). Catalysed by formate C-acetyltransferase: pflB (EFAU004_01169).
* Pyruvate <=> (S)-Lactate. (S)-Lactate + NAD+ <=> Pyruvate + NADH + H+ (R00703, EC 1.1.1.27). Catalysed by L-lactate dehydrogenase: ldhB (EFAU004_00945), ldh1 (EFAU004_02608).
* Pyruvate <=> L-Cysteine. L-Cysteine + H2O <=> Hydrogen sulfide + Pyruvate + Ammonia (R00782, EC 4.4.1.13). Catalysed by cysteine-S-conjugate beta-lyase: metB; cysteine-S-conjugate beta-lyase: EFAU004_02223.
* L-Cystine <=> Thiocysteine. L-Cystine + H2O <=> Pyruvate + Ammonia + Thiocysteine (R02408, EC 4.4.1.13). Catalysed by cysteine-S-conjugate beta-lyase: metB; cysteine-S-conjugate beta-lyase: EFAU004_02223.
* D-Alanine <=> D-Alanyl-D-alanine. ATP + 2 D-Alanine <=> ADP + Orthophosphate + D-Alanyl-D-alanine (R01150, EC 6.3.2.4). Catalysed by D-alanine-D-alanine ligase: ddl (EFAU004_00216).
* D-Alanine <=> O-D-Alanyl-poly(ribitol phosphate). ATP + D-Alanine + Poly(ribitol phosphate) <=> AMP + Diphosphate + O-D-Alanyl-poly(ribitol phosphate) (R02718, EC 6.1.1.13). Catalysed by D-alanine--poly(phosphoribitol) ligase subunit 1: dltA (EFAU004_00725); D-alanine--poly(phosphoribitol) ligase subunit 2: dltC (EFAU004_00727).
* L-Cysteine + [Enzyme]-cysteine <=> [Enzyme]-S-sulfanylcysteine. [Enzyme]-cysteine + L-Cysteine <=> [Enzyme]-S-sulfanylcysteine + L-Alanine (R07460, EC 2.8.1.7). Catalysed by cysteine desulfurase: EFAU004_00538, EFAU004_02206.
* Phosphoenolpyruvate <=> Pyruvate. Nucleoside triphosphate + Pyruvate <=> NDP + Phosphoenolpyruvate (R02320, EC 2.7.1.40). Catalysed by pyruvate kinase: pyk.
* 2-Oxoglutarate <=> Succinyl-CoA. 2-Oxoglutarate + CoA + NAD+ <=> Succinyl-CoA + CO2 + NADH + H+ (R08549, EC 1.2.1.105). Catalysed by dihydrolipoyl dehydrogenase: pdhD.
* D-Glutamate <=> D-Glutamine. D-Glutamine + H2O <=> D-Glutamate + Ammonia (R01579, EC 3.5.1.2). Catalysed by glutaminase: glsA; phosphoribosylformylglycinamidine synthase subunit PurQ / glutaminase: purQ.
* (S)-Malate <=> (S)-Lactate. (S)-Malate <=> (S)-Lactate + CO2 (R11074, EC 4.1.1.101). Catalysed by malolactic enzyme: mleA (EFAU004_02124).
* 2-Hydroxy-6-oxoocta-2,4,7-trienoate <=> 3-Vinylcatechol. 3-Vinylcatechol + Oxygen <=> 2-Hydroxy-6-oxoocta-2,4,7-trienoate (R05404, EC 1.13.11.2). Catalysed by catechol 2,3-dioxygenase: EFAU004_02325.
* (S)-3-Hydroxyisobutyrate <=> (S)-Methylmalonate semialdehyde. (S)-3-Hydroxyisobutyrate + NAD+ <=> (S)-Methylmalonate semialdehyde + NADH + H+ (R05066, EC 1.1.1.31). Catalysed by 3-hydroxyisobutyrate dehydrogenase: EFAU004_01328.
* 2-Phenylacetamide <=> Phenylacetic acid. 2-Phenylacetamide + H2O <=> Phenylacetic acid + Ammonia (R02540, EC 3.5.1.4). Catalysed by amidase: EFAU004_00894.
* Isoquercitrin <=> Rutin. Rutin + H2O <=> Isoquercitrin + beta-L-Rhamnose (R13063, EC 3.2.1.40). Catalysed by alpha-L-rhamnosidase: EFAU004_00941.
* Glycerone phosphate <=> Methylglyoxal. Glycerone phosphate <=> Methylglyoxal + Orthophosphate (R01016, EC 4.2.3.3). Catalysed by methylglyoxal synthase: mgsA (EFAU004_02265).
* GTP <=> Guanosine 3'-diphosphate 5'-triphosphate. ATP + GTP <=> AMP + Guanosine 3'-diphosphate 5'-triphosphate (R00429, EC 2.7.6.5). Catalysed by GTP diphosphokinase / guanosine-3',5'-bis(diphosphate) 3'-diphosphatase: relA (EFAU004_02500); GTP pyrophosphokinase: EFAU004_02477.
* Guanosine 3',5'-bis(diphosphate) <=> GDP. Guanosine 3',5'-bis(diphosphate) + H2O <=> GDP + Diphosphate (R00336, EC 3.1.7.2). Catalysed by GTP diphosphokinase / guanosine-3',5'-bis(diphosphate) 3'-diphosphatase: relA.
* GDP <=> GTP. GTP + Pyruvate <=> GDP + Phosphoenolpyruvate (R00430, EC 2.7.1.40). Catalysed by pyruvate kinase: pyk.
* Guanine <=> GMP. GMP + Diphosphate <=> Guanine + 5-Phospho-alpha-D-ribose 1-diphosphate (R01229, EC 2.4.2.22, 2.4.2.8). Catalysed by hypoxanthine phosphoribosyltransferase: hpt (EFAU004_02600); xanthine phosphoribosyltransferase: xpt (EFAU004_01119).
* Xanthine <=> Xanthosine 5'-phosphate. Xanthosine 5'-phosphate + Diphosphate <=> Xanthine + 5-Phospho-alpha-D-ribose 1-diphosphate (R02142, EC 2.4.2.22, 2.4.2.8). Catalysed by hypoxanthine phosphoribosyltransferase: hpt; xanthine phosphoribosyltransferase: xpt.
* Xanthosine <=> Xanthine. Xanthosine + Orthophosphate <=> Xanthine + alpha-D-Ribose 1-phosphate (R02297, EC 2.4.2.1). Catalysed by purine-nucleoside phosphorylase: EFAU004_00085; purine-nucleoside phosphorylase: deoD.
* Deoxyguanosine <=> Guanine. Deoxyguanosine + Orthophosphate <=> Guanine + 2-Deoxy-D-ribose 1-phosphate (R01969, EC 2.4.2.1). Catalysed by purine-nucleoside phosphorylase: EFAU004_00085; purine-nucleoside phosphorylase: deoD.
* GTP <=> dGTP. GTP + Formate <=> dGTP + CO2 + H2O (R11633, EC 1.1.98.6). Catalysed by ribonucleoside-triphosphate reductase (formate): nrdD (EFAU004_00721).
* Dihydrofolate <=> Folate. Dihydrofolate + NAD+ <=> Folate + NADH + H+ (R02235, EC 1.5.1.3). Catalysed by dihydrofolate reductase: dfrD_1, dfrD; dihydrofolate reductase (trimethoprim resistance protein): dhfr_2.
* Folate <=> Tetrahydrofolate. Tetrahydrofolate + 2 NAD+ <=> Folate + 2 NADH + 2 H+ (R00937, EC 1.5.1.3). Catalysed by dihydrofolate reductase: dfrD_1, dfrD; dihydrofolate reductase (trimethoprim resistance protein): dhfr_2.
* Folinic acid <=> 5,10-Methenyltetrahydrofolate. ATP + Folinic acid + H+ <=> ADP + Orthophosphate + 5,10-Methenyltetrahydrofolate (R02301, EC 6.3.3.2). Catalysed by 5-formyltetrahydrofolate cyclo-ligase: EFAU004_01752.
* Tetrahydrofolate <=> 10-Formyltetrahydrofolate. L-Methionyl-tRNA + 10-Formyltetrahydrofolate <=> Tetrahydrofolate + N-Formylmethionyl-tRNA (R03940, EC 2.1.2.9). Catalysed by methionyl-tRNA formyltransferase: fmt (EFAU004_02621).
* Tetrahydrofolate <=> 5,10-Methenyltetrahydrofolate. 5'-Phosphoribosylglycinamide + 5,10-Methenyltetrahydrofolate + H2O <=> 5'-Phosphoribosyl-N-formylglycinamide + Tetrahydrofolate (R04326, EC 2.1.2.2). Catalysed by phosphoribosylglycinamide formyltransferase 1: EFAU004_01106.
* Folate <=> Tetrahydrofolate. Tetrahydrofolate + 2 NADP+ <=> Folate + 2 NADPH + 2 H+ (R00940, EC 1.5.1.3). Catalysed by dihydrofolate reductase: dfrD_1, dfrD; dihydrofolate reductase (trimethoprim resistance protein): dhfr_2.
* Dihydrofolate <=> Folate. Dihydrofolate + NADP+ <=> Folate + NADPH + H+ (R02236, EC 1.5.1.3). Catalysed by dihydrofolate reductase: dfrD_1, dfrD; dihydrofolate reductase (trimethoprim resistance protein): dhfr_2.
* Adenosine <=> Adenine. Adenosine + Orthophosphate <=> Adenine + alpha-D-Ribose 1-phosphate (R01561, EC 2.4.2.1). Catalysed by purine-nucleoside phosphorylase: EFAU004_00085; purine-nucleoside phosphorylase: deoD.
* AMP <=> Adenine. AMP + Diphosphate <=> Adenine + 5-Phospho-alpha-D-ribose 1-diphosphate (R00190, EC 2.4.2.7). Catalysed by adenine phosphoribosyltransferase: apt (EFAU004_01013).
* dATP <=> dADP. dATP + Pyruvate <=> dADP + Phosphoenolpyruvate (R01138, EC 2.7.1.40). Catalysed by pyruvate kinase: pyk.
* dADP <=> dAMP. ATP + dAMP <=> ADP + dADP (R01547, EC 2.7.4.3). Catalysed by adenylate kinase: adk.
* Deoxyadenosine <=> Adenine. Deoxyadenosine + Orthophosphate <=> Adenine + 2-Deoxy-D-ribose 1-phosphate (R02557, EC 2.4.2.1). Catalysed by purine-nucleoside phosphorylase: EFAU004_00085; purine-nucleoside phosphorylase: deoD.
* ATP <=> dATP. ATP + Formate <=> dATP + CO2 + H2O (R11634, EC 1.1.98.6). Catalysed by ribonucleoside-triphosphate reductase (formate): nrdD.
* L-Methionine <=> L-Methionine S-oxide. L-Methionine + Thioredoxin disulfide + H2O <=> L-Methionine S-oxide + Thioredoxin (R02025, EC 1.8.4.14). Catalysed by L-methionine (R)-S-oxide reductase: EFAU004_01800.
* 1-(5'-Phosphoribosyl)-5-amino-4-imidazolecarboxamide <=> 5-Amino-4-imidazolecarboxyamide. 1-(5'-Phosphoribosyl)-5-amino-4-imidazolecarboxamide + Diphosphate <=> 5-Amino-4-imidazolecarboxyamide + 5-Phospho-alpha-D-ribose 1-diphosphate (R04378, EC 2.4.2.7). Catalysed by adenine phosphoribosyltransferase: apt.
* Hypoxanthine <=> Adenine. Adenine + H2O <=> Hypoxanthine + Ammonia (R01244, EC 3.5.4.2). Catalysed by adenine deaminase: ade (EFAU004_02519).
* Hypoxanthine <=> Deoxyinosine. Deoxyinosine + Orthophosphate <=> Hypoxanthine + 2-Deoxy-D-ribose 1-phosphate (R02748, EC 2.4.2.1). Catalysed by purine-nucleoside phosphorylase: EFAU004_00085; purine-nucleoside phosphorylase: deoD.
* IMP <=> Hypoxanthine. IMP + Diphosphate <=> Hypoxanthine + 5-Phospho-alpha-D-ribose 1-diphosphate (R01132, EC 2.4.2.8). Catalysed by hypoxanthine phosphoribosyltransferase: hpt.
* IMP <=> GMP. IMP + Ammonia + NADP+ <=> GMP + NADPH + H+ (R01134, EC 1.7.1.7). Catalysed by GMP reductase: guaC (EFAU004_01096).
* Dimethylallyl diphosphate <=> tRNA containing 6-isopentenyladenosine. Dimethylallyl diphosphate + tRNA adenine <=> Diphosphate + tRNA containing 6-isopentenyladenosine (R01122, EC 2.5.1.75). Catalysed by tRNA dimethylallyltransferase: EFAU004_02189.
* 3-Methyl-2-oxobutanoic acid <=> L-Valine. L-Valine + Pyruvate <=> 3-Methyl-2-oxobutanoic acid + L-Alanine (R01215, EC 2.6.1.66). Catalysed by alanine-synthesizing transaminase: alaT.
* 2-Oxobutanoate <=> Propanoyl-CoA. 2-Oxobutanoate + CoA <=> Propanoyl-CoA + Formate (R06987, EC 2.3.1.54). Catalysed by formate C-acetyltransferase: pflB.
* D-Fructose <=> D-Fructose 6-phosphate. ATP + D-Fructose <=> ADP + D-Fructose 6-phosphate (R00760, EC 2.7.1.4). Catalysed by fructokinase: EFAU004_00683, EFAU004_01835, EFAU004_02555.
* D-Fructose 1-phosphate <=> Glycerone phosphate. D-Fructose 1-phosphate <=> Glycerone phosphate + D-Glyceraldehyde (R02568, EC 4.1.2.13). Catalysed by fructose-bisphosphate aldolase, class II: EFAU004_00358, fba, EFAU004_00701.
* D-Fructose 1-phosphate <=> D-Fructose 1,6-bisphosphate. ATP + D-Fructose 1-phosphate <=> ADP + D-Fructose 1,6-bisphosphate (R13203, EC 2.7.1.56). Catalysed by 1-phosphofructokinase: pfkB (EFAU004_01659).
* D-Mannose <=> D-Mannose 6-phosphate. Protein N(pi)-phospho-L-histidine + D-Mannose <=> Protein histidine + D-Mannose 6-phosphate (R02630, EC 2.7.1.191). Catalysed by mannose PTS system EIIA component: EFAU004_00677, EFAU004_01495, EFAU004_01830, EFAU004_01942, EFAU004_02706; mannose PTS system EIIAB component: EFAU004_00743, EFAU004_00744, EFAU004_01498; mannose PTS system EIIC component: EFAU004_00745, EFAU004_01833, EFAU004_01944; mannose PTS system EIID component: EFAU004_00746, EFAU004_01832, EFAU004_01943.
* D-Fructose <=> D-Fructose 1-phosphate. Protein N(pi)-phospho-L-histidine + D-Fructose <=> Protein histidine + D-Fructose 1-phosphate (R03232, EC 2.7.1.202). Catalysed by fructose PTS system EIIA component: EFAU004_00699, EFAU004_01951; fructose PTS system EIIBC or EIIC component: EFAU004_00700, EFAU004_01658, EFAU004_01952.
* alpha-D-Glucose <=> beta-D-Glucose (R01602, EC 5.1.3.3). Catalysed by aldose 1-epimerase: EFAU004_00406, EFAU004_00438, EFAU004_00482.
* beta-D-Glucose <=> beta-D-Glucose 6-phosphate. ATP + beta-D-Glucose <=> ADP + beta-D-Glucose 6-phosphate (R01600, EC 2.7.1.2). Catalysed by glucokinase: EFAU004_01749.
* alpha-D-Glucose 6-phosphate <=> alpha-D-Glucose. Protein N(pi)-phospho-L-histidine + D-Glucose <=> Protein histidine + alpha-D-Glucose 6-phosphate (R02738, EC 2.7.1.199). Catalysed by sugar PTS system EIIA component: EFAU004_01279, EFAU004_01836.
* CTP <=> CMP. CTP + H2O <=> CMP + Diphosphate (R00515, EC 3.6.1.-). Catalysed by nucleoside triphosphate pyrophosphatase: EFAU004_00178.
* Cytidine <=> Uridine. Cytidine + H2O <=> Uridine + Ammonia (R01878, EC 3.5.4.5). Catalysed by cytidine deaminase: EFAU004_00079.
* Cytidine <=> Cytosine. Cytidine + Orthophosphate <=> Cytosine + alpha-D-Ribose 1-phosphate (R02296, EC 2.4.2.2). Catalysed by pyrimidine-nucleoside phosphorylase: pdp.
* CMP <=> Cytidine. ATP + Cytidine <=> ADP + CMP (R00513, EC 2.7.1.48). Catalysed by uridine kinase: udk (EFAU004_00209).
* CMP <=> Cytidine. UTP + Cytidine <=> UDP + CMP (R00516). Catalysed by uridine kinase: udk.
* CMP <=> Cytidine. GTP + Cytidine <=> GDP + CMP (R00517, EC 2.7.1.48). Catalysed by uridine kinase: udk.
* CMP <=> Cytidine. dATP + Cytidine <=> dADP + CMP (R01548). Catalysed by uridine kinase: udk.
* CMP <=> Cytidine. dGTP + Cytidine <=> dGDP + CMP (R02091). Catalysed by uridine kinase: udk.
* CMP <=> Cytidine. dCTP + Cytidine <=> dCDP + CMP (R02371). Catalysed by uridine kinase: udk.
* CMP <=> Cytidine. dUTP + Cytidine <=> dUDP + CMP (R02372). Catalysed by uridine kinase: udk.
* CDP <=> CMP. ATP + CMP <=> ADP + CDP (R00512, EC 2.7.4.25). Catalysed by CMP/dCMP kinase: cmk (EFAU004_01208).
* dUDP <=> dUMP. ATP + dUMP <=> ADP + dUDP (R02098, EC 2.7.4.9). Catalysed by dTMP kinase: tmk.
* dUMP <=> dCMP. dCMP + H2O <=> dUMP + Ammonia (R01663, EC 3.5.4.12). Catalysed by dCMP deaminase: EFAU004_01074.
* dUTP <=> UTP. UTP + Formate <=> dUTP + CO2 + H2O (R11635, EC 1.1.98.6). Catalysed by ribonucleoside-triphosphate reductase (formate): nrdD.
* CTP <=> dCTP. CTP + Formate <=> dCTP + CO2 + H2O (R11636, EC 1.1.98.6). Catalysed by ribonucleoside-triphosphate reductase (formate): nrdD.
* L-Serine <=> Dehydroalanine. L-Serine <=> Dehydroalanine + H2O (R00590, EC 4.3.1.17). Catalysed by L-serine dehydratase: EFAU004_02453, EFAU004_02454.
* L-Serine <=> 5,10-Methylenetetrahydromethanopterin. L-Serine + 5,6,7,8-Tetrahydromethanopterin <=> 5,10-Methylenetetrahydromethanopterin + Glycine + H2O (R09099, EC 2.1.2.1). Catalysed by glycine hydroxymethyltransferase: glyA.
* Hydroxyproline <=> L-1-Pyrroline-3-hydroxy-5-carboxylate. Hydroxyproline + NAD+ <=> L-1-Pyrroline-3-hydroxy-5-carboxylate + NADH + H+ (R03291, EC 1.5.1.2). Catalysed by pyrroline-5-carboxylate reductase: EFAU004_02640.
* Hydroxyproline <=> L-1-Pyrroline-3-hydroxy-5-carboxylate. Hydroxyproline + NADP+ <=> L-1-Pyrroline-3-hydroxy-5-carboxylate + NADPH + H+ (R03293, EC 1.5.1.2). Catalysed by pyrroline-5-carboxylate reductase: EFAU004_02640.
* alpha-D-Ribose 1-phosphate <=> D-Ribose 5-phosphate (R01057, EC 5.4.2.2, 5.4.2.7). Catalysed by phosphoglucomutase: EFAU004_02002; phosphopentomutase: deoB (EFAU004_00084).
* UMP <=> UTP. UTP + H2O <=> UMP + Diphosphate (R00662, EC 3.6.1.-). Catalysed by nucleoside triphosphate pyrophosphatase: EFAU004_00178.
* UMP <=> Uracil. UMP + Diphosphate <=> Uracil + 5-Phospho-alpha-D-ribose 1-diphosphate (R00966, EC 2.4.2.9). Catalysed by uracil phosphoribosyltransferase: upp (EFAU004_02297); pyrimidine operon attenuation protein / uracil phosphoribosyltransferase: pyrR (EFAU004_00971).
* UMP <=> Uridine. UTP + Uridine <=> UDP + UMP (R00967). Catalysed by uridine kinase: udk.
* UMP <=> Uridine. GTP + Uridine <=> GDP + UMP (R00968, EC 2.7.1.48). Catalysed by uridine kinase: udk.
* UMP <=> Uridine. ITP + Uridine <=> IDP + UMP (R00970). Catalysed by uridine kinase: udk.
* UMP <=> Uridine. dGTP + Uridine <=> dGDP + UMP (R01880). Catalysed by uridine kinase: udk.
* UMP <=> Uridine. dTTP + Uridine <=> dTDP + UMP (R02097). Catalysed by uridine kinase: udk.
* UMP <=> Uridine. dCTP + Uridine <=> dCDP + UMP (R02327). Catalysed by uridine kinase: udk.
* UMP <=> Uridine. dUTP + Uridine <=> dUDP + UMP (R02332). Catalysed by uridine kinase: udk.
* Thiamin diphosphate <=> Thiamin monophosphate. Thiamin diphosphate + H2O <=> Thiamin monophosphate + Orthophosphate (R00615, EC 3.6.1.-). Catalysed by ribosome biogenesis GTPase / thiamine phosphate phosphatase: rsgA.
* Thiamin diphosphate <=> Thiamin triphosphate. Thiamin diphosphate + ADP <=> Thiamin triphosphate + AMP (R11319, EC 2.7.4.3). Catalysed by adenylate kinase: adk.
* Inositol 1-phosphate <=> myo-Inositol. Inositol 1-phosphate + H2O <=> myo-Inositol + Orthophosphate (R01185, EC 3.1.3.25). Catalysed by myo-inositol-1(or 4)-monophosphatase: EFAU004_01089.
* Menaquinone <=> Menaquinol. Menaquinone + H+ + NADH <=> Menaquinol + NAD+ (R02964, EC 1.6.5.2). Catalysed by NAD(P)H dehydrogenase (quinone): EFAU004_02679.
* meso-2,6-Diaminoheptanedioate <=> UDP-N-acetylmuramoyl-L-alanyl-gamma-D-glutamyl-meso-2,6-diaminopimelate. ATP + UDP-N-acetylmuramoyl-L-alanyl-D-glutamate + meso-2,6-Diaminoheptanedioate <=> ADP + Orthophosphate + UDP-N-acetylmuramoyl-L-alanyl-gamma-D-glutamyl-meso-2,6-diaminopimelate (R02788, EC 6.3.2.13). Catalysed by UDP-N-acetylmuramoyl-L-alanyl-D-glutamate--2,6-diaminopimelate ligase: EFAU004_02569.
* UDP-N-acetylmuramoyl-L-alanyl-gamma-D-glutamyl-meso-2,6-diaminopimelate <=> UDP-N-acetylmuramoyl-L-alanyl-D-glutamyl-6-carboxy-L-lysyl-D-alanyl-D-alanine. ATP + UDP-N-acetylmuramoyl-L-alanyl-gamma-D-glutamyl-meso-2,6-diaminopimelate + D-Alanyl-D-alanine <=> ADP + Orthophosphate + UDP-N-acetylmuramoyl-L-alanyl-D-glutamyl-6-carboxy-L-lysyl-D-alanyl-D-alanine (R04617, EC 6.3.2.10). Catalysed by UDP-N-acetylmuramoyl-tripeptide--D-alanyl-D-alanine ligase: EFAU004_00217.
* UDP-N-acetylmuramoyl-L-alanyl-D-glutamyl-6-carboxy-L-lysyl-D-alanyl-D-alanine <=> Undecaprenyl-diphospho-N-acetylmuramoyl-L-alanyl-D-glutamyl-meso-2,6-diaminopimeloyl-D-alanyl-D-alanine. UDP-N-acetylmuramoyl-L-alanyl-D-glutamyl-6-carboxy-L-lysyl-D-alanyl-D-alanine + di-trans,poly-cis-Undecaprenyl phosphate <=> UMP + Undecaprenyl-diphospho-N-acetylmuramoyl-L-alanyl-D-glutamyl-meso-2,6-diaminopimeloyl-D-alanyl-D-alanine (R05630, EC 2.7.8.13). Catalysed by phospho-N-acetylmuramoyl-pentapeptide-transferase: mraY (EFAU004_00766).
* Undecaprenyl-diphospho-N-acetylmuramoyl-L-alanyl-D-glutamyl-meso-2,6-diaminopimeloyl-D-alanyl-D-alanine <=> Undecaprenyl-diphospho-N-acetylmuramoyl-(N-acetylglucosamine)-L-alanyl-D-glutamyl-meso-2,6-diaminopimeloyl-D-alanyl-D-alanine. Undecaprenyl-diphospho-N-acetylmuramoyl-L-alanyl-D-glutamyl-meso-2,6-diaminopimeloyl-D-alanyl-D-alanine + UDP-N-acetyl-alpha-D-glucosamine <=> Undecaprenyl-diphospho-N-acetylmuramoyl-(N-acetylglucosamine)-L-alanyl-D-glutamyl-meso-2,6-diaminopimeloyl-D-alanyl-D-alanine + UDP (R05032, EC 2.4.1.227). Catalysed by UDP-N-acetylglucosamine--N-acetylmuramyl-(pentapeptide) pyrophosphoryl-undecaprenol N-acetylglucosamine transferase: murG (EFAU004_00768).
* Sucrose <=> D-Glucose + D-Fructose. Sucrose + H2O <=> D-Fructose + D-Glucose (R00801, EC 3.2.1.20, 3.2.1.26). Catalysed by alpha-glucosidase: EFAU004_00916; beta-fructofuranosidase: EFAU004_01829, EFAU004_01838.
* alpha,alpha'-Trehalose 6-phosphate <=> D-Glucose. H2O + alpha,alpha'-Trehalose 6-phosphate <=> D-Glucose + D-Glucose 6-phosphate (R00837, EC 3.2.1.122, 3.2.1.93). Catalysed by trehalose-6-phosphate hydrolase: EFAU004_00447; maltose-6'-phosphate glucosidase: EFAU004_01280.
* L-Xylulose <=> L-Xylulose 1-phosphate. ATP + L-Xylulose <=> ADP + L-Xylulose 1-phosphate (R01902, EC 2.7.1.5). Catalysed by rhamnulokinase: rhaB (EFAU004_00247).
* L-Xylulose 1-phosphate <=> Glycolaldehyde. L-Xylulose 1-phosphate <=> Glycerone phosphate + Glycolaldehyde (R01785, EC 4.1.2.19). Catalysed by rhamnulose-1-phosphate aldolase: rhaD (EFAU004_00249).
* L-Arabinose <=> L-Ribulose (R01761, EC 5.3.1.4). Catalysed by L-arabinose isomerase: araA2 (EFAU004_02339).
* (Indol-3-yl)acetamide <=> Indole-3-acetate. (Indol-3-yl)acetamide + H2O <=> Indole-3-acetate + Ammonia (R03096, EC 3.5.1.4). Catalysed by amidase: EFAU004_00894.
* Nicotinate D-ribonucleotide <=> Nicotinate. Nicotinate D-ribonucleotide + Diphosphate + ADP + Orthophosphate <=> Nicotinate + 5-Phospho-alpha-D-ribose 1-diphosphate + ATP + H2O + H+ (R01724, EC 6.3.4.21). Catalysed by nicotinate phosphoribosyltransferase: EFAU004_02353.
* Nicotinate D-ribonucleoside <=> Nicotinate. Nicotinate D-ribonucleoside + Orthophosphate <=> Nicotinate + alpha-D-Ribose 1-phosphate + H+ (R02295, EC 2.4.2.1). Catalysed by purine-nucleoside phosphorylase: EFAU004_00085; purine-nucleoside phosphorylase: deoD.
* NAD+ <=> NADP+. ATP + NAD+ <=> ADP + NADP+ (R00104, EC 2.7.1.23). Catalysed by NAD+ kinase: ppnK (EFAU004_02476).
* NAD+ <=> Nicotinamide. NAD+ + Histone N6-acetyl-L-lysine + H2O <=> Nicotinamide + Histone-L-lysine + O-Acetyl-ADP-ribose + H+ (R10633, EC 2.3.1.286). Catalysed by NAD-dependent protein deacetylase/lipoamidase: EFAU004_00195.
* NAD+ <=> Nicotinamide. NAD+ + Protein N6-acetyl-L-lysine + H2O <=> Nicotinamide + Protein lysine + O-Acetyl-ADP-ribose + H+ (R10634, EC 2.3.1.286). Catalysed by NAD-dependent protein deacetylase/lipoamidase: EFAU004_00195.
* dGDP <=> dGTP. dGTP + Pyruvate <=> dGDP + Phosphoenolpyruvate (R01858, EC 2.7.1.40). Catalysed by pyruvate kinase: pyk.
* dGDP <=> dGMP. ATP + dGMP <=> ADP + dGDP (R02090, EC 2.7.4.8). Catalysed by guanylate kinase: EFAU004_00900, gmk.
* dCDP <=> dCMP. ATP + dCMP <=> ADP + dCDP (R01665, EC 2.7.4.25). Catalysed by CMP/dCMP kinase: cmk.
* L-Alanine <=> D-Alanine (R00401, EC 5.1.1.1). Catalysed by alanine racemase: EFAU004_00220.
* 2,3-Dihydroxytoluene <=> 2-Hydroxy-6-keto-2,4-heptadienoate. 2,3-Dihydroxytoluene + Oxygen <=> 2-Hydroxy-6-keto-2,4-heptadienoate (R04089, EC 1.13.11.2). Catalysed by catechol 2,3-dioxygenase: EFAU004_02325.
* L-Citrulline <=> L-Arginine. L-Arginine + H2O <=> L-Citrulline + Ammonia (R00552, EC 3.5.3.6). Catalysed by arginine deiminase: arcA (EFAU004_01736).
* 4-Guanidinobutanamide <=> 4-Guanidinobutanoate. 4-Guanidinobutanamide + H2O <=> 4-Guanidinobutanoate + Ammonia (R03180, EC 3.5.1.4). Catalysed by amidase: EFAU004_00894.
* Pyridoxamine phosphate <=> Pyridoxamine. ATP + Pyridoxamine <=> ADP + Pyridoxamine phosphate (R02493, EC 2.7.1.35). Catalysed by pyridoxine kinase: EFAU004_00919.
* D-Glucono-1,5-lactone <=> beta-D-Glucose. beta-D-Glucose + NAD+ <=> D-Glucono-1,5-lactone + NADH + H+ (R01520, EC 1.1.1.47). Catalysed by glucose 1-dehydrogenase: gdh (EFAU004_01709).
* D-Glucono-1,5-lactone <=> beta-D-Glucose. beta-D-Glucose + NADP+ <=> D-Glucono-1,5-lactone + NADPH + H+ (R01521, EC 1.1.1.47). Catalysed by glucose 1-dehydrogenase: gdh.
* D-Gluconic acid <=> 6-Phospho-D-gluconate. ATP + D-Gluconic acid <=> ADP + 6-Phospho-D-gluconate (R01737, EC 2.7.1.12). Catalysed by gluconokinase: EFAU004_02817.
* O-Phospho-L-serine <=> L-Cysteine. O-Phospho-L-serine + Hydrogen sulfide <=> L-Cysteine + Orthophosphate (R07274, EC 2.5.1.47). Catalysed by cysteine synthase: cysM, EFAU004_01006.
* Thymine <=> Thymidine. Thymidine + Orthophosphate <=> Thymine + 2-Deoxy-D-ribose 1-phosphate (R01570, EC 2.4.2.2). Catalysed by pyrimidine-nucleoside phosphorylase: pdp.
* Thymidine <=> dTMP. ATP + Thymidine <=> ADP + dTMP (R01567, EC 2.7.1.21). Catalysed by thymidine kinase: tdk (EFAU004_02304).
* dTTP <=> dTMP. dTTP + H2O <=> dTMP + Diphosphate (R11323, EC 3.6.1.-). Catalysed by nucleoside triphosphate pyrophosphatase: EFAU004_00178.
* Biotin <=> Biotinyl-5'-AMP. ATP + Biotin <=> Diphosphate + Biotinyl-5'-AMP (R01074, EC 6.3.4.15). Catalysed by BirA family transcriptional regulator, biotin operon repressor / biotin---[acetyl-CoA-carboxylase] ligase: EFAU004_02836.
* Biotinyl-5'-AMP <=> Holo-[carboxylase]. Biotinyl-5'-AMP + Apo-[carboxylase] <=> AMP + Holo-[carboxylase] (R05145, EC 6.3.4.15). Catalysed by BirA family transcriptional regulator, biotin operon repressor / biotin---[acetyl-CoA-carboxylase] ligase: EFAU004_02836.
* HCO3- <=> CO2. HCO3- + H+ <=> CO2 + H2O (R10092, EC 4.2.1.1). Catalysed by carbonic anhydrase: EFAU004_00960.
* Starch <=> Dextrin. Starch <=> Dextrin + Maltose (R02112, EC 3.2.1.133). Catalysed by cyclomaltodextrinase / maltogenic alpha-amylase / neopullulanase: EFAU004_00886.
* Cyclomaltodextrin <=> Maltodextrin. Cyclomaltodextrin + H2O <=> Maltodextrin (R03122, EC 3.2.1.54). Catalysed by cyclomaltodextrinase / maltogenic alpha-amylase / neopullulanase: EFAU004_00886.
* Maltodextrin <=> Maltose. Maltodextrin + H2O <=> Maltose (R11262, EC 3.2.1.133). Catalysed by cyclomaltodextrinase / maltogenic alpha-amylase / neopullulanase: EFAU004_00886.
* Maltose <=> D-Glucose. Maltose + H2O <=> 2 D-Glucose (R00028, EC 3.2.1.20). Catalysed by alpha-glucosidase: EFAU004_00916.
* Maltose <=> D-Glucose. Maltose + Orthophosphate <=> D-Glucose + beta-D-Glucose 1-phosphate (R01555, EC 2.4.1.8). Catalysed by maltose phosphorylase: EFAU004_00408.
* Tetrahydrobiopterin <=> 7,8-Dihydrobiopterin. Tetrahydrobiopterin + NADP+ <=> 7,8-Dihydrobiopterin + NADPH + H+ (R11765, EC 1.5.1.3). Catalysed by dihydrofolate reductase: dfrD_1, dfrD.
* Naringenin 7-O-beta-D-glucoside <=> Naringin. Naringin + H2O <=> Naringenin 7-O-beta-D-glucoside + beta-L-Rhamnose (R13064, EC 3.2.1.40). Catalysed by alpha-L-rhamnosidase: EFAU004_00941.
* S-(Hydroxymethyl)glutathione <=> S-Formylglutathione. S-(Hydroxymethyl)glutathione + NAD+ <=> S-Formylglutathione + NADH + H+ (R06983, EC 1.1.1.284). Catalysed by S-(hydroxymethyl)glutathione dehydrogenase / alcohol dehydrogenase: EFAU004_00331.
* Propanoate <=> Propanoyl phosphate. ATP + Propanoate <=> ADP + Propanoyl phosphate (R01353, EC 2.7.2.1). Catalysed by acetate kinase: ackA.

The pathway described above: Metabolic pathways - Enterococcus faecium Aus0004
KEGG pathway efc01100
